One subsystem of 16bestgem Phaeodactylum tricornutum, a genome-scale metabolic model of Phaeodactylum tricornutum: 3 reactions and 4 genes.

1. L-aspartate oxidase
   L-aspartate + dioxygen → H+ + 2-iminosuccinate + hydrogen peroxide  (cytosol)
   Genes: PHATRDRAFT_30807

2. quinolinate synthase
   2-iminosuccinate + glycerone phosphate → quinolinate + 2 H2O + phosphate  (cytosol)
   Genes: PHATRDRAFT_14735

3. Nicotinate-nucleotide:pyrophosphate phosphoribosyltransferase
   5-phospho-α-D-ribose 1-diphosphate + quinolinate + 2 H+ → β-nicotinate D-ribonucleotide + diphosphate + CO2  (cytosol)
   Genes: (PHATRDRAFT_16599) or (PHATRDRAFT_29887)

Subsystem: superpathway of nicotine biosynthesis